515621.3 (emmamglass/PATHGENN): Cysteine and methionine metabolism
Organism: Clostridium botulinum Ba4 str. 657
33 reactions and 47 genes.
The model file names no subsystems; reactions are grouped by the subsystem or pathway that their identifiers have in BiGG, VMH, KEGG or MetaCyc, so a group may be only a fragment of its pathway.
Gene identifiers with a prefix, such as cbi:CLJ_B2169, appear to be sequence matches in KEGG and can belong to other species.

- L-Cystine + H2O <-> Thiocysteine + NH3 + Pyruvate in the cytosol. L-Cystine L-Cysteine-Lyase (Deaminating) (EC 4.4.1.1, 4.4.1.8), encoded by cbi:CLJ_B2169 or cbi:CLJ_B1515 or cbi:CLJ_B0792.
- Mercaptopyruvate + Sulfite <-> Pyruvate + H2S2O3 in the cytosol. 3-Mercaptopyruvate:cyanide sulfurtransferase (EC 2.8.1.2), encoded by ipo:Ilyop_2771 or hhl:Halha_2189 or cbi:CLJ_B0845.
- 3-Mercaptolactate + NAD <-> NADH + H+ + Mercaptopyruvate in the cytosol. 3-Mercaptolactate:NAD+ oxidoreductase (EC 1.1.1.27), encoded by cbi:CLJ_B1617 or acg:AWM71_04715.
- L-Glutamate + Mercaptopyruvate <-> 2-Oxoglutarate + L-Cysteine in the cytosol. CGT (EC 2.6.1.1, 2.6.1.3), encoded by pho:PH0771 or cbi:CLJ_B2623 or pbs:Plabr_3956 or cbi:CLJ_B1982 or cbi:CLJ_B1059.
- L-Cysteate + 2-Oxoglutarate <-> 3-Sulfopyruvate + L-Glutamate in the cytosol. L-Cysteate:2-oxoglutarate aminotransferase (EC 2.6.1.1), encoded by pho:PH0771 or cbi:CLJ_B2623 or pbs:Plabr_3956 or cbi:CLJ_B1982 or cbi:CLJ_B1059.
- 3-Sulfinoalanine + 2-Oxoglutarate <-> 3-Sulfinopyruvate + L-Glutamate in the cytosol. 3-Sulfino-L-Alanine:2-Oxoglutarate Aminotransferase (EC 2.6.1.1), encoded by pho:PH0771 or cbi:CLJ_B2623 or pbs:Plabr_3956 or cbi:CLJ_B1982 or cbi:CLJ_B1059.
- 4-methylthio 2-oxobutyrate + L-Glutamate <-> 2-Oxoglutarate + L-Methionine in the cytosol. 2-keto-4-methylthiobutyrate transamination (EC 2.6.1.5, 2.6.1.57), encoded by mdv:C5Q96_00430.
- Homocysteine + 5-Methyltetrahydrofolate <-> L-Methionine + Tetrahydrofolate in the cytosol. 5-Methyltetrahydrofolate:L-homocysteine S-methyltransferase (EC 2.1.1.13), encoded by daa:AKL17_2636 or eel:EUBELI_01383 or cbi:CLJ_B1734.
- H2O + ATP + L-Methionine -> Phosphate + PPi + S-Adenosyl-L-methionine + H+ in the cytosol. Methionine Adenosyltransferase (EC 2.5.1.6), encoded by cbi:CLJ_B0212 or cbi:CLJ_0017.
- DNA cytosine + S-Adenosyl-L-methionine <-> DNA 5-methylcytosine + S-Adenosyl-homocysteine + H+ in the cytosol. DNA (cytosine-5-)-methyltransferase (EC 2.1.1.37), encoded by mani:DP067_03585 or plh:VT85_23895 or nmd:NMBG2136_0292 or kco:BWI95_17210 or bhy:BHWA1_00699.
- H2O + S-Adenosyl-homocysteine <-> S-Ribosylhomocysteine + Adenine in the cytosol. S-Adenosyl-L-homocysteine homocysteinylribohydrolase (EC 3.2.2.9), encoded by cbo:CBO1471.
- H2O + 5-Methylthioadenosine <-> 5-Methylthio-D-ribose + Adenine in the cytosol. 5'-methylthioadenosine nucleosidase (EC 3.2.2.16, 3.2.2.9), encoded by cbo:CBO1471.
- ATP + 5-Methylthio-D-ribose -> ADP + H+ + methylthioribose-1-phosphate in the cytosol. ATP:S5-methyl-5-thio-D-ribose 1-phosphotransferase (EC 2.7.1.100), encoded by cbi:CLJ_B1310.
- methylthioribose-1-phosphate <-> methylthioribulose-1-phosphate in the cytosol. 5-Methylthio-5-deoxy-D-ribose-1-phosphate ketol-isomerase (EC 5.3.1.23), encoded by cbi:CLJ_B1311.
- S-Ribosylhomocysteine -> N-(3-Oxododecanoyl)homoserine lactone + Homocysteine in the cytosol. S-(5-deoxy-D-ribos-5-yl)-L-homocysteine homocysteine-lyase[(4S)-4,5-dihydroxypentan-2,3-dione-forming] (EC 4.4.1.21), encoded by cbi:CLJ_B0791.
- S-Adenosyl-L-methionine + H+ -> S-Adenosylmethioninamine + CO2 in the cytosol. Adenosylmethionine Decarboxylase (EC 4.1.1.50), encoded by cbl:CLK_2779.
- Putrescine + S-Adenosylmethioninamine <-> 5-Methylthioadenosine + H+ + Spermidine in the cytosol. Putrescine Aminopropyltransferase (EC 2.5.1.16), encoded by cld:CLSPO_c31840.
- Spermine + H+ + 5-Methylthioadenosine <-> Spermidine + S-Adenosylmethioninamine in the cytosol. S-Adenosylmethioninamine:Spermidine 3-Aminopropyltransferase (EC 2.5.1.16, 2.5.1.22), encoded by cld:CLSPO_c31840.
- H2O + L-Methionine -> MTTL + NH3 + 2-Oxobutyrate in the cytosol. L-Methionine methanethiol-lyase (deaminating) (EC 4.4.1.11), encoded by cbi:CLJ_B0032.
- H2O + L-Methionine + trdox <-> L-Methionine S-oxide + trdrd in the cytosol. L-methionine:oxidized-thioredoxin S-oxidoreductase (EC 1.8.4.13, 1.8.4.14), encoded by cbi:CLJ_B3162.
- L-Cysteine + H2O -> Pyruvate + H2S + NH3 + H+ in the cytosol. L-Cysteine Hydrogen-Sulfide-Lyase (Deaminating; Pyruvate-Forming) (EC 4.1.99.1, 4.4.1.1, 4.4.1.28), encoded by mfs:MFS40622_1642 or cbi:CLJ_B2169 or mig:Metig_0767 or cbi:CLJ_B1515 or cbi:CLJ_B0792.
- H2S + O-Acetyl-L-serine -> Acetate + L-Cysteine in the cytosol. Cysteine Synthase (EC 2.5.1.47, 2.5.1.65), encoded by cbi:CLJ_B0253 or pfla:Pflav_073950 or cbi:CLJ_B1220 or cbi:CLJ_B0790.
- L-Cysteine + O-Acetyl-L-homoserine -> Acetate + H+ + Cystathionine in the cytosol. O-Acetyl-L-Homoserine Succinate-Lyase (Adding Cysteine) (EC 2.5.1.48), encoded by pbj:VN24_07060.
- L-Cysteine + O-Succinyl-L-homoserine -> Succinate + H+ + (2R)-2-azaniumyl-4-{[(2R)-2-azaniumyl-2-carboxylatoethyl]sulfanyl}butanoate in the cytosol. O-Succinylhomoserine (Thiol)-Lyase (EC 2.5.1.48, 4.2.99.9), encoded by pbj:VN24_07060.
- (2R)-2-azaniumyl-4-{[(2R)-2-azaniumyl-2-carboxylatoethyl]sulfanyl}butanoate + H2O -> NH3 + Pyruvate + Homocysteine in the cytosol. Beta-cystathionase (EC 4.4.1.8), encoded by cbi:CLJ_B2169 or cbi:CLJ_B1515 or cbi:CLJ_B0792.
- H2S + O-Acetyl-L-homoserine -> Acetate + Homocysteine in the cytosol. O-Acetyl-L-Homoserine:Hydrogen Sulfide S-(3-Amino-3-Carboxypropyl)Transferase (EC 2.5.1.49, 4.2.99.10), encoded by cbi:CLJ_B2062.
- D-Cysteine + H2O -> NH3 + Pyruvate + H+ + H2S in the cytosol. D-Cysteine Desulfhydrase (EC 4.4.1.15), encoded by rto:RTO_27220.
- Succinyl-CoA + L-Homoserine -> O-Succinyl-L-homoserine + CoA in the cytosol. Homoserine O-Succinyltransferase (EC 2.3.1.46), encoded by cbi:CLJ_B2060.
- H2O + O-Succinyl-L-homoserine -> NH3 + Succinate + H+ + 2-Oxobutyrate in the cytosol. METBALT-RXN (EC 2.5.1.48, 4.3.1.-), encoded by pbj:VN24_07060.
- Acetyl-CoA + L-Homoserine -> O-Acetyl-L-homoserine + CoA in the cytosol. Acetyl-CoA:L-homoserine O-acetyltransferase (EC 2.3.1.31), encoded by cbi:CLJ_B2060.
- L-Serine <-> Dehydroalanine + H2O in the cytosol. L-Serine hydro-lyase (deaminating) (EC 4.3.1.17), encoded by cbi:CLJ_B1256 or cbi:CLJ_B1255.
- 3-Sulfinoalanine + H+ <-> Sulfur dioxide + L-Alanine in the cytosol. 3-Sulfino-L-alanine 4-carboxy-lyase (EC 4.1.1.12), encoded by cbi:CLJ_B1207.
- Acetyl-CoA + L-Serine <-> CoA + O-Acetyl-L-serine in the cytosol. Serine Acetyltransferase (EC 2.3.1.30), encoded by cbi:CLJ_B0254 or carg:RSJ17_07465.